A KEGG organism pathway
Organism: Bifidobacterium dentium JCM 1195 = DSM 20436 (Prokaryotes > Bacteria > Actinomycetota > Bifidobacterium)
The steps and any description are KEGG's general ones. This genome's genes are matched to them by orthology.

## Reaction sequence 1
1) Pyruvate => (S)-2-Acetolactate. (S)-2-Acetolactate + CO2 <=> 2 Pyruvate (R00226, EC 2.2.1.6). Catalysed by acetolactate synthase I/II/III large subunit: BBDE_2133, BBDE_0305; acetolactate synthase I/III small subunit: BBDE_0304.
2) (S)-2-Acetolactate <=> 3-Hydroxy-3-methyl-2-oxobutanoic acid (R05071, EC 1.1.1.86). Catalysed by ketol-acid reductoisomerase: BBDE_0108, BBDE_0109.
3) 3-Hydroxy-3-methyl-2-oxobutanoic acid <=> (R)-2,3-Dihydroxy-3-methylbutanoate. (R)-2,3-Dihydroxy-3-methylbutanoate + NADP+ <=> 3-Hydroxy-3-methyl-2-oxobutanoic acid + NADPH + H+ (R04440, EC 1.1.1.86). Catalysed by ketol-acid reductoisomerase: BBDE_0108, BBDE_0109.
- Alternative to steps 2-3: (S)-2-Acetolactate => (R)-2,3-Dihydroxy-3-methylbutanoate. (R)-2,3-Dihydroxy-3-methylbutanoate + NADP+ <=> (S)-2-Acetolactate + NADPH + H+ (R04439, EC 1.1.1.86). Catalysed by ketol-acid reductoisomerase: BBDE_0108, BBDE_0109.
4) (R)-2,3-Dihydroxy-3-methylbutanoate => 3-Methyl-2-oxobutanoic acid. (R)-2,3-Dihydroxy-3-methylbutanoate <=> 3-Methyl-2-oxobutanoic acid + H2O (R04441, EC 4.2.1.9). Catalysed by dihydroxy-acid dehydratase: BBDE_0712.
5) 3-Methyl-2-oxobutanoic acid => L-Valine. L-Valine + 2-Oxoglutarate <=> 3-Methyl-2-oxobutanoic acid + L-Glutamate (R01214, EC 2.6.1.42). Catalysed by branched-chain amino acid aminotransferase: BBDE_1027.
6) New starting compound: 2-Oxobutanoate => (S)-2-Aceto-2-hydroxybutanoate. Pyruvate + 2-Oxobutanoate <=> (S)-2-Aceto-2-hydroxybutanoate + CO2 (R08648, EC 2.2.1.6). Catalysed by acetolactate synthase I/II/III large subunit: BBDE_2133, BBDE_0305; acetolactate synthase I/III small subunit: BBDE_0304.
7) (S)-2-Aceto-2-hydroxybutanoate <=> (R)-3-Hydroxy-3-methyl-2-oxopentanoate (R05069, EC 1.1.1.86). Catalysed by ketol-acid reductoisomerase: BBDE_0108, BBDE_0109.
8) (R)-3-Hydroxy-3-methyl-2-oxopentanoate <=> (R)-2,3-Dihydroxy-3-methylpentanoate. (R)-2,3-Dihydroxy-3-methylpentanoate + NADP+ <=> (R)-3-Hydroxy-3-methyl-2-oxopentanoate + NADPH + H+ (R05068, EC 1.1.1.86). Catalysed by ketol-acid reductoisomerase: BBDE_0108, BBDE_0109.
9) (R)-2,3-Dihydroxy-3-methylpentanoate => (S)-3-Methyl-2-oxopentanoic acid. (R)-2,3-Dihydroxy-3-methylpentanoate <=> (S)-3-Methyl-2-oxopentanoic acid + H2O (R05070, EC 4.2.1.9). Catalysed by dihydroxy-acid dehydratase: BBDE_0712.
10) (S)-3-Methyl-2-oxopentanoic acid => L-Isoleucine. L-Isoleucine + 2-Oxoglutarate <=> (S)-3-Methyl-2-oxopentanoic acid + L-Glutamate (R02199, EC 2.6.1.42). Catalysed by branched-chain amino acid aminotransferase: BBDE_1027.

## Reaction sequence 2
1) 3-Methyl-2-oxobutanoic acid + Acetyl-CoA => alpha-Isopropylmalate. alpha-Isopropylmalate + CoA <=> Acetyl-CoA + 3-Methyl-2-oxobutanoic acid + H2O (R01213, EC 2.3.3.13). Catalysed by 2-isopropylmalate synthase: BBDE_0223.
2) alpha-Isopropylmalate <=> (2R,3S)-3-Isopropylmalate. alpha-Isopropylmalate <=> 2-Isopropylmaleate + H2O (R03968, EC 4.2.1.33). Catalysed by 3-isopropylmalate/(R)-2-methylmalate dehydratase large subunit: BBDE_0255; 3-isopropylmalate/(R)-2-methylmalate dehydratase small subunit: BBDE_0256. Then: (2R,3S)-3-Isopropylmalate <=> 2-Isopropylmaleate + H2O (R04001, EC 4.2.1.33). Catalysed by 3-isopropylmalate/(R)-2-methylmalate dehydratase large subunit: BBDE_0255; 3-isopropylmalate/(R)-2-methylmalate dehydratase small subunit: BBDE_0256.
3) (2R,3S)-3-Isopropylmalate => 4-Methyl-2-oxopentanoate. (2R,3S)-3-Isopropylmalate + NAD+ <=> (2S)-2-Isopropyl-3-oxosuccinate + NADH + H+ (R04426, EC 1.1.1.85). Catalysed by 3-isopropylmalate dehydrogenase: BBDE_1708. Then: 4-Methyl-2-oxopentanoate + CO2 <=> (2S)-2-Isopropyl-3-oxosuccinate (R01652). Non-enzymatic.

## Reaction sequence 3 (genes listed for only part of it)
1) Pyruvate => (R)-2-Methylmalate. Reaction R07399. No gene is listed for this step.
2) (R)-2-Methylmalate => 2-Methylmaleate. (R)-2-Methylmalate <=> 2-Methylmaleate + H2O (R03896, EC 4.2.1.35). Catalysed by 3-isopropylmalate/(R)-2-methylmalate dehydratase large subunit: BBDE_0255; 3-isopropylmalate/(R)-2-methylmalate dehydratase small subunit: BBDE_0256.
3) 2-Methylmaleate => D-erythro-3-Methylmalate. 2-Methylmaleate + H2O <=> D-erythro-3-Methylmalate (R03898, EC 4.2.1.35). Catalysed by 3-isopropylmalate/(R)-2-methylmalate dehydratase large subunit: BBDE_0255; 3-isopropylmalate/(R)-2-methylmalate dehydratase small subunit: BBDE_0256.
4) D-erythro-3-Methylmalate => 2-Oxobutanoate. 2-Oxobutanoate + CO2 + NADH + H+ <=> D-erythro-3-Methylmalate + NAD+ (R00994, EC 1.1.1.85). Catalysed by 3-isopropylmalate dehydrogenase: BBDE_1708.

## Further reactions
- L-Threonine => 2-Oxobutanoate. L-Threonine <=> 2-Oxobutanoate + Ammonia (R00996, EC 4.3.1.19). Catalysed by threonine dehydratase: BBDE_2087.
- 3-Methyl-2-oxobutanoic acid <=> L-Valine. L-Valine + Pyruvate <=> 3-Methyl-2-oxobutanoic acid + L-Alanine (R01215, EC 2.6.1.66). Catalysed by alanine-synthesizing transaminase: BBDE_1092.
- L-Leucine <=> 4-Methyl-2-oxopentanoate. L-Leucine + 2-Oxoglutarate <=> 4-Methyl-2-oxopentanoate + L-Glutamate (R01090, EC 2.6.1.42). Catalysed by branched-chain amino acid aminotransferase: BBDE_1027.

Name of this pathway: Valine, leucine and isoleucine biosynthesis - Bifidobacterium dentium JCM 1195 = DSM 20436
KEGG pathway bdn00290
Class: Metabolism > Amino acid metabolism

## Modules complete in this genome
- Valine/isoleucine biosynthesis, pyruvate => valine / 2-oxobutanoate => isoleucine (M00019)
- Isoleucine biosynthesis, threonine => 2-oxobutanoate => isoleucine (M00570)
- Leucine biosynthesis, 2-oxoisovalerate => 2-oxoisocaproate (M00432)
